Vibrio vulnificus YJ016 (ModelSEED/ProjectNotebooks): Alanine, aspartate and glutamate metabolism
Organism: Vibrio vulnificus YJ016
17 reactions and 24 genes.
The model file names no subsystems; reactions are grouped by the subsystem or pathway that their identifiers have in BiGG, VMH, KEGG or MetaCyc, so a group may be only a fragment of its pathway.

reaction | equation | compartment | EC | gene rule | PMID
L-1-Pyrroline-5-carboxylate:NAD+ oxidoreductase | 2 H2O + 1-Pyrroline-5-carboxylate + NAD ⇌ H+ + NADH + L-Glutamate | cytosol | 1.5.1.12 | peg_4971 | -
L-Glutamine:D-fructose-6-phosphate aminotransferase (hexose | D-fructose-6-phosphate + L-Glutamine ⇌ L-Glutamate + D-Glucosamine phosphate | cytosol | 2.6.1.16 | peg_570 | -
L-Glutamate 1-carboxy-lyase | H+ + L-Glutamate → CO2 + GABA | cytosol | 4.1.1.15 | peg_1510 | -
L-Glutamate:NAD+ oxidoreductase (deaminating) | H2O + L-Glutamate + NAD ⇌ H+ + 2-Oxoglutarate + NH3 + NADH | cytosol | 1.4.1.2, 1.4.1.3, 1.4.1.4 | peg_5535 | -
L-Aspartate:2-oxoglutarate aminotransferase | 2-Oxoglutarate + L-Aspartate ⇌ Oxaloacetate + L-Glutamate | cytosol | 2.6.1.1 | peg_2164 or peg_5565 or peg_4219 | -
L-Glutamate:ammonia ligase (ADP-forming) | NH3 + L-Glutamate + ATP → H+ + Phosphate + ADP + L-Glutamine | cytosol | 6.3.1.2 | peg_267 | -
L-Glutamine amidohydrolase | H2O + L-Glutamine → NH3 + L-Glutamate | cytosol | 3.5.1.2, 3.5.1.38, 6.3.5.4 | peg_5161 | -
L-Glutamate:NADP+ oxidoreductase (transaminating) | 2 L-Glutamate + NADP ⇌ H+ + 2-Oxoglutarate + NADPH + L-Glutamine | cytosol | 1.4.1.13 | peg_709 or peg_5441 or peg_706 or peg_708 | -
L-aspartate:L-glutamine amido-ligase (AMP-forming) | H2O + L-Aspartate + ATP + L-Glutamine → PPi + L-Glutamate + AMP + L-Asparagine | cytosol | 6.3.5.4 | peg_1075 | -
L-Asparagine amidohydrolase | H2O + L-Asparagine → L-Aspartate + NH3 | cytosol | 3.5.1.1, 3.5.1.38 | peg_1219 | -
L-Citrulline:L-aspartate ligase (AMP-forming) | Citrulline + L-Aspartate + ATP ⇌ PPi + L-Argininosuccinate + AMP | cytosol | 6.3.4.5 | peg_3066 or peg_3546 | -
N-(L-Argininosuccinate) arginie-lyase | L-Argininosuccinate ⇌ L-Arginine + Fumarate | cytosol | 4.3.2.1 | peg_3065 | -
L-Aspartate ammonia-lyase | L-Aspartate ⇌ NH3 + Fumarate | cytosol | 3.5.1.38, 4.3.1.1 | peg_3184 | -
L-Aspartic acid:oxygen oxidoreductase (deaminating) | H2O + L-Aspartate + O2 → Oxaloacetate + NH3 + H2O2 | cytosol | 1.4.3.16, 1.4.3.2 | peg_5120 | -
Succinate-semialdehyde:NADP+ oxidoreductase | H2O + 4-Oxobutanoate + NADP ⇌ 2 H+ + NADPH + Succinate | cytosol | 1.2.1.16, 1.2.1.79 | peg_3421 or peg_1657 | -
L-Alanine:glyoxylate aminotransferase | Glyoxalate + L-Alanine ⇌ Glycine + Pyruvate | cytosol | 2.6.1.44 | peg_3025 | -
L-Alanine:NAD+ oxidoreductase (deaminating) | H2O + L-Alanine + NAD ⇌ H+ + NH3 + NADH + Pyruvate | cytosol | 1.4.1.1 | peg_1388 | -